Arginine and proline metabolism in Tepidanaerobacter acetatoxydans (strain DSM 21804 / JCM 16047 / Re1)
Subsystem of Path2Models BMID000000140521, a genome-scale metabolic model of Tepidanaerobacter acetatoxydans (strain DSM 21804 / JCM 16047 / Re1). It holds 31 reactions and 23 genes.
The model assigns no subsystems; reactions are grouped by the KEGG pathway of their KEGG reaction, so a group may be only a fragment of its pathway. Arrows are two-way because the pipeline did not curate directions.

1. L-Glutamine amidohydrolase, EC 1.4.1.13, 1.4.7.1, 3.5.1.2, 3.5.1.38, 4.3.3.6, 6.3.5.4, 6.3.5.5
   H2O + L-glutamine zwitterion ⇌ NH4(+) + L-glutamate  (intracellular)
   Genes: TepRe1_2495

2. L-glutamate:NAD+ oxidoreductase (deaminating), EC 1.4.1.2, 1.4.1.3, 1.4.1.4
   H2O + NAD(+) + L-glutamate ⇌ H(+) + NADH(2-) + NH4(+) + 2-oxoglutarate  (intracellular)
   Genes: TepRe1_1304 or TepRe1_0372 or TepRe1_1330

3. L-Ornithine:2-oxo-acid aminotransferase, EC 2.6.1.13
   L-ornithinium(1+) + 2-oxoglutarate ⇌ L-glutamic 5-semialdehyde zwitterion + L-glutamate  (intracellular)
   Genes: TepRe1_0967

4. L-Glutamate 5-semialdehyde:NAD+ oxidoreductase, EC 1.5.1.12
   H2O + L-glutamic 5-semialdehyde zwitterion + NAD(+) ⇌ 2 H(+) + NADH(2-) + L-glutamate  (intracellular)
   Genes: TepRe1_0046

5. (S)-1-pyrroline-5-carboxylate:NAD+ oxidoreductase, EC 1.5.1.-, 1.5.1.12
   2 H2O + (S)-1-pyrroline-5-carboxylate + NAD(+) ⇌ H(+) + NADH(2-) + L-glutamate  (intracellular)
   Genes: TepRe1_0046

6. (S)-1-pyrroline-5-carboxylate:NADP+ oxidoreductase, EC 1.5.1.12
   2 H2O + (S)-1-pyrroline-5-carboxylate + NADP(+) ⇌ H(+) + NADPH + L-glutamate  (intracellular)
   Genes: TepRe1_0046

7. acetyl-CoA:L-glutamate N-acetyltransferase, EC 2.1.4.1, 2.3.1.1
   H(+) + CoA + N-acetyl-L-glutamate(2-) ⇌ acetyl-CoA(4-) + L-glutamate  (intracellular)
   Genes: TepRe1_1350

8. L-erythro-4-hydroxyglutamate:2-oxoglutarate aminotransferase, EC 2.6.1.1, 2.6.1.23
   2-oxoglutarate + 4-hydroxy-L-glutamate(1-) ⇌ L-glutamate + D-4-hydroxy-2-oxoglutarate  (intracellular)
   Genes: TepRe1_1330 or TepRe1_0693

9. D-Aspartate:2-oxoglutarate aminotransferase, EC 2.6.1.21
   4-hydroxy-L-glutamate(1-) + oxaloacetate ⇌ D-4-hydroxy-2-oxoglutarate + D-aspartate(1-)  (intracellular)
   Genes: TepRe1_0693 or TepRe1_1330

10. D-4-Hydroxy-2-oxoglutarate glyoxylate-lyase, EC 4.1.1.3, 4.1.2.14, 4.1.3.16
   pyruvate + glyoxylate ⇌ D-4-hydroxy-2-oxoglutarate  (intracellular)
   Genes: TepRe1_1312 or TepRe1_1313 or TepRe1_1835

11. ATP:L-glutamate 5-phosphotransferase, EC 2.7.2.11
   ATP + L-glutamate ⇌ L-gamma-glutamyl phosphate(2-) + ADP  (intracellular)
   Genes: TepRe1_2122

12. L-glutamate-5-semialdehyde:NADP+ 5-oxidoreductase (phosphorylating), EC 1.2.1.41
   H(+) + L-gamma-glutamyl phosphate(2-) + NADPH ⇌ L-glutamic 5-semialdehyde zwitterion + NADP(+) + phosphate  (intracellular)
   Genes: TepRe1_2121

13. L-Proline:NADP+ 5-oxidoreductase, EC 1.5.1.2
   2 H(+) + (S)-1-pyrroline-5-carboxylate + NADPH ⇌ L-proline + NADP(+)  (intracellular)
   Genes: TepRe1_0033

14. trans-4-Hydroxy-L-proline:NADP+ 5-oxidoreductase, EC 1.5.1.12, 1.5.1.2
   H(+) + H(+) + NADPH + 1-pyrroline-3-hydroxy-5-carboxylate ⇌ NADP(+) + trans-4-hydroxy-L-proline zwitterion  (intracellular)
   Genes: TepRe1_0033

15. trans-4-Hydroxy-L-proline:NAD+ 5-oxidoreductase, EC 1.5.1.12, 1.5.1.2
   H(+) + H(+) + NADH(2-) + 1-pyrroline-3-hydroxy-5-carboxylate ⇌ NAD(+) + trans-4-hydroxy-L-proline zwitterion  (intracellular)
   Genes: TepRe1_0033

16. trans-4-Hydroxy-L-proline:(acceptor) oxidoreductase, EC 1.5.-.-, 1.5.1.12, 1.5.99.8
   H(+) + FADH2 + 1-pyrroline-3-hydroxy-5-carboxylate ⇌ trans-4-hydroxy-L-proline zwitterion + FAD  (intracellular)
   Genes: TepRe1_0033

17. L-Proline:NAD+ 5-oxidoreductase, EC 1.5.1.2, 1.5.99.8
   H(+) + H(+) + NADH(2-) + (S)-1-pyrroline-5-carboxylate ⇌ L-proline + NAD(+)  (intracellular)
   Genes: TepRe1_0033

18. L-1-Pyrroline-3-hydroxy-5-carboxylate:NAD+ oxidoreductase, EC 1.5.1.-, 1.5.1.12
   2 H2O + NAD(+) + 1-pyrroline-3-hydroxy-5-carboxylate ⇌ H(+) + NADH(2-) + 4-hydroxy-L-glutamate(1-)  (intracellular)
   Genes: TepRe1_0046

19. L-1-Pyrroline-3-hydroxy-5-carboxylate:NADP+ oxidoreductase, EC 1.5.1.12
   2 H2O + NADP(+) + 1-pyrroline-3-hydroxy-5-carboxylate ⇌ H(+) + 4-hydroxy-L-glutamate(1-) + NADPH  (intracellular)
   Genes: TepRe1_0046

20. L-erythro-4-Hydroxyglutamate:NAD+ oxidoreductase, EC 1.5.1.12, 1.5.99.8
   H2O + L-4-hydroxyglutamate semialdehyde + NAD(+) ⇌ 2 H(+) + NADH(2-) + 4-hydroxy-L-glutamate(1-)  (intracellular)
   Genes: TepRe1_0046

21. L-ornithine ammonia-lyase (cyclizing; L-proline-forming), EC 4.3.1.12
   L-ornithinium(1+) ⇌ L-proline + NH4(+)  (intracellular)
   Genes: TepRe1_2344

22. 4-Guanidinobutanamide amidohydrolase, EC 3.5.1.4
   H2O + 4-guanidiniumylbutanamide(1+) ⇌ 4-guanidinobutanoic acid zwitterion + NH4(+)  (intracellular)
   Genes: TepRe1_0538

23. L-Glutamate:ammonia ligase (ADP-forming), EC 6.3.1.2
   H(+) + L-glutamine zwitterion + ADP + phosphate ⇌ NH4(+) + ATP + L-glutamate  (intracellular)
   Genes: TepRe1_2495

24. L-Glutamate:NADP+ oxidoreductase (deaminating), EC 1.4.1.13, 1.4.1.2, 1.4.1.3, 1.4.1.4
   H2O + NADP(+) + L-glutamate ⇌ H(+) + NH4(+) + 2-oxoglutarate + NADPH  (intracellular)
   Genes: TepRe1_0372 or TepRe1_1304 or TepRe1_1330

25. L-proline:(acceptor) oxidoreductase, EC 1.5.99.8
   H(+) + AH2 + (S)-1-pyrroline-5-carboxylate ⇌ L-proline + an oxidized electron acceptor  (intracellular)
   Genes: TepRe1_0033

26. S-adenosyl-L-methionine carboxy-lyase [(5-deoxy-5-adenosyl)(3-aminopropyl)methylsulfonium-forming], EC 4.1.1.50
   H(+) + S-adenosyl-L-methionine ⇌ CO(2) + S-adenosylmethioninaminium  (intracellular)
   Genes: TepRe1_1340

27. S-adenosylmethioninamine:putrescine 3-aminopropyltransferase, EC 2.5.1.16
   H(+) + spermidine(3+) + 5'-S-methyl-5'-thioadenosine ⇌ putrescine + S-adenosylmethioninaminium  (intracellular)
   Genes: TepRe1_1349 or TepRe1_2555

28. S-adenosylmethioninamine:spermidine 3-aminopropyltransferase, EC 2.5.1.16, 2.5.1.22
   H(+) + 5'-S-methyl-5'-thioadenosine + spermine(4+) ⇌ spermidine(3+) + S-adenosylmethioninaminium  (intracellular)
   Genes: TepRe1_1349 or TepRe1_2555

29. Agmatine amidinohydrolase, EC 3.5.3.11
   H2O + agmatinium(2+) ⇌ urea + putrescine  (intracellular)
   Genes: TepRe1_1348

30. Carbamoyl-phosphate:L-ornithine carbamoyltransferase, EC 2.1.3.3
   H(+) + L-citrulline zwitterion + phosphate ⇌ L-ornithinium(1+) + carbamoyl phosphate(2-)  (intracellular)
   Genes: TepRe1_0232

31. Creatinine amidohydrolase, EC 3.5.2.10
   creatinine + H2O ⇌ creatine zwitterion  (intracellular)
   Genes: TepRe1_0653 or TepRe1_2015